One subsystem of Andres (Talon-Jost/SynCom), a genome-scale metabolic model of an organism or community that the file does not name: 3 reactions and 1 gene.

1. Deoxyguanosine:orthophosphate ribosyltransferase, EC 2.4.2.1
   Phosphate + Deoxyguanosine <-> Guanine + deoxyribose-1-phosphate  (cytosol)
   Genes: gnl_DSMZ_unitig_0_quiver_consensus_6061072_6060356
   KEGG R01969; MetaNetX MNXR103346

2. deoxyuridine:orthophosphate 2-deoxy-D-ribosyltransferase, EC 2.4.2.1
   Phosphate + Deoxyuridine <-> Uracil + deoxyribose-1-phosphate  (cytosol)
   Genes: gnl_DSMZ_unitig_0_quiver_consensus_6061072_6060356
   KEGG R02484; MetaNetX MNXR97818

3. Deoxyinosine:orthophosphate ribosyltransferase, EC 2.4.2.1
   Phosphate + Deoxyinosine <-> HYXN + deoxyribose-1-phosphate  (cytosol)
   Genes: gnl_DSMZ_unitig_0_quiver_consensus_6061072_6060356
   KEGG R02748; MetaNetX MNXR103348

Subsystem: pyrimidine deoxyribonucleosides degradation